S23_minglc_871_04-11-2021 (andreas-wagner-uzh/community-assembly-2022): Glycine, serine and threonine metabolism
Organism: an organism or community that the file does not name
10 reactions.
The model file names no subsystems; reactions are grouped by the subsystem or pathway that their identifiers have in BiGG, VMH, KEGG or MetaCyc, so a group may be only a fragment of its pathway.

1. L-2,4-diaminobutanoate carboxy-lyase (R07650)
   L-2,4-Diaminobutyrate ⇌ CO2 + 1,3-Propanediamine  (cytosol)

2. L-Arginine:glycine amidinotransferase (R00565)
   Glycine + L-Arginine → Ornithine + Glycocyamine  (cytosol)

3. Creatine amidinohydrolase (R01566)
   H2O + Creatine → urea + sarcs  (cytosol)

4. S-Adenosyl-L-methionine:glycine methyltransferase (R00367)
   S-Adenosyl-L-methionine + Glycine ⇌ S-Adenosyl-homocysteine + sarcs  (cytosol)

5. L-Serine hydro-lyase (adding homocysteine) (R00891)
   L-Serine + H2S → H2O + L-Cysteine  (cytosol)

6. Succinyl-CoA:glycine C-succinyl-transferase(decarboxylating) (R00830)
   Glycine + Succinyl-CoA → CoA + CO2 + 5aop  (cytosol)

7. L-threonine ammonia-lyase (R00996)
   L-Threonine → NH3 + 2-Oxobutyrate  (cytosol)

8. betaine aldehyde:oxygen oxidoreductase (R08211)
   H2O + O2 + betald ⇌ H2O2 + H+ + glyb  (cytosol)

9. L-Serine hydro-lyase (adding indoleglycerol-phosphate) (R02722)
   L-Serine + 3ig3p → H2O + L-Tryptophan + Glyceraldehyde3-phosphate  (cytosol)

10. L-serine ammonia-lyase (R00220)
   L-Serine ⇌ NH3 + Pyruvate  (cytosol)